# Cardiolipin Biosynthesis CL(12:0/i-22:0/23:0/25:0) (SMP0269282)

Organism: Mus musculus
Category: Metabolite Pathway / Metabolic
Propagated by homology from SMP0194886

## Description
Cardiolipin (CL) is an important component of the inner mitochondrial membrane where it constitutes about 20% of the total lipid composition. It is essential for the optimal function of numerous enzymes that are involved in mitochondrial energy metabolism (Wikipedia). Cardiolipin biosynthesis occurs mainly in the mitochondria, but there also exists an alternative synthesis route for CDP-diacylglycerol that takes place in the endoplasmic reticulum. This second route may supplement this pathway. All membrane-localized enzymes are coloured dark green in the image. First, dihydroxyacetone phosphate (or glycerone phosphate) from glycolysis is used by the cytosolic enzyme glycerol-3-phosphate dehydrogenase [NAD(+)] to synthesize sn-glycerol 3-phosphate. Second, the mitochondrial outer membrane enzyme glycerol-3-phosphate acyltransferase esterifies an acyl-group to the sn-1 position of sn-glycerol 3-phosphate to form 1-acyl-sn-glycerol 3-phosphate (lysophosphatidic acid or LPA). Third, the enzyme 1-acyl-sn-glycerol-3-phosphate acyltransferase converts LPA into phosphatidic acid (PA or 1,2-diacyl-sn-glycerol 3-phosphate) by esterifying an acyl-group to the sn-2 position of the glycerol backbone. PA is then transferred to the inner mitochondrial membrane to continue cardiolipin synthesis. Fourth, magnesium-dependent phosphatidate cytidylyltransferase catalyzes the conversion of PA into CDP-diacylglycerol. Fifth, CDP-diacylglycerol--glycerol-3-phosphate 3-phosphatidyltransferase synthesizes phosphatidylglycerophosphate (PGP). Sixth, phosphatidylglycerophosphatase and protein-tyrosine phosphatase dephosphorylates PGP to form phosphatidylglycerol (PG). Last, cardiolipin synthase catalyzes the synthesis of cardiolipin by transferring a phosphatidyl group from a second CDP-diacylglycerol to PG. It requires a divalent metal cation cofactor.

## References
PMID 3027100, PMID 3755721, PMID 3015943